Nucleotide metabolism - Arcobacter ellisii
KEGG pathway aell01232
Organism: Arcobacter ellisii (Prokaryotes > Bacteria > Campylobacterota > Arcobacter)
Derived from the reference map by orthology, which does not show that the pathway is active here.
Class: Pathway map

Deoxyribonucleotide biosynthesis, ADP/GDP/CDP/UDP => dATP/dGTP/dCTP/dUTP (module M00053, complete in this genome)
1) ADP => dADP. dADP + Thioredoxin disulfide + H2O <=> Thioredoxin + ADP (R02017, EC 1.17.4.1). Catalysed by ribonucleoside-diphosphate reductase alpha chain: nrdA (AELL_0063); ribonucleoside-diphosphate reductase beta chain: nrdB (AELL_0064).
2) dADP <=> dATP. ATP + dADP <=> ADP + dATP (R01137, EC 2.7.4.6). Catalysed by nucleoside-diphosphate kinase: ndk (AELL_0421).
3) New starting compound: GDP => dGDP. dGDP + Thioredoxin disulfide + H2O <=> GDP + Thioredoxin (R02019, EC 1.17.4.1). Catalysed by ribonucleoside-diphosphate reductase alpha chain: nrdA; ribonucleoside-diphosphate reductase beta chain: nrdB.
4) dGDP <=> dGTP. ATP + dGDP <=> ADP + dGTP (R01857, EC 2.7.4.6). Catalysed by nucleoside-diphosphate kinase: ndk.
5) New starting compound: CDP => dCDP. dCDP + Thioredoxin disulfide + H2O <=> Thioredoxin + CDP (R02024, EC 1.17.4.1). Catalysed by ribonucleoside-diphosphate reductase alpha chain: nrdA; ribonucleoside-diphosphate reductase beta chain: nrdB.
6) dCDP <=> dCTP. ATP + dCDP <=> ADP + dCTP (R02326, EC 2.7.4.6). Catalysed by nucleoside-diphosphate kinase: ndk.
7) New starting compound: UDP <=> dUDP. dUDP + Thioredoxin disulfide + H2O <=> Thioredoxin + UDP (R02018, EC 1.17.4.1). Catalysed by ribonucleoside-diphosphate reductase alpha chain: nrdA; ribonucleoside-diphosphate reductase beta chain: nrdB.
8) dUDP <=> dUTP. ATP + dUDP <=> ADP + dUTP (R02331, EC 2.7.4.6). Catalysed by nucleoside-diphosphate kinase: ndk.

Guanine ribonucleotide biosynthesis, IMP => GDP,GTP (module M00050, complete in this genome)
1) IMP => Xanthosine 5'-phosphate. IMP + NAD+ + H2O <=> Xanthosine 5'-phosphate + NADH + H+ (R01130, EC 1.1.1.205). Catalysed by IMP dehydrogenase: guaB (AELL_1722).
2) Xanthosine 5'-phosphate => GMP. ATP + Xanthosine 5'-phosphate + Ammonia <=> AMP + Diphosphate + GMP (R01230, EC 6.3.5.2). Catalysed by GMP synthase (glutamine-hydrolysing): guaA (AELL_1061), AELL_1085. Alternatively: ATP + Xanthosine 5'-phosphate + L-Glutamine + H2O <=> AMP + Diphosphate + GMP + L-Glutamate (R01231, EC 6.3.5.2). Catalysed by GMP synthase (glutamine-hydrolysing): guaA, AELL_1085.
3) GMP <=> GDP. ATP + GMP <=> ADP + GDP (R00332, EC 2.7.4.8). Catalysed by guanylate kinase: gmk (AELL_0685).
4) GDP <=> GTP. ATP + GDP <=> ADP + GTP (R00330, EC 2.7.4.6). Catalysed by nucleoside-diphosphate kinase: ndk.

Pyrimidine ribonucleotide biosynthesis, UMP => UDP/UTP,CDP/CTP (module M00052, complete in this genome)
1) UMP <=> UDP. ATP + UMP <=> ADP + UDP (R00158, EC 2.7.4.22). Catalysed by uridylate kinase: pyrH (AELL_0828).
2) UDP <=> UTP. ATP + UDP <=> ADP + UTP (R00156, EC 2.7.4.6). Catalysed by nucleoside-diphosphate kinase: ndk.
3) UTP => CTP. ATP + UTP + Ammonia <=> ADP + Orthophosphate + CTP (R00571, EC 6.3.4.2). Catalysed by CTP synthase: pyrG (AELL_2750). Alternatively: ATP + UTP + L-Glutamine + H2O <=> ADP + Orthophosphate + CTP + L-Glutamate (R00573, EC 6.3.4.2). Catalysed by CTP synthase: pyrG.
4) CTP <=> CDP. ATP + CDP <=> ADP + CTP (R00570, EC 2.7.4.6). Catalysed by nucleoside-diphosphate kinase: ndk.

Adenine ribonucleotide biosynthesis, IMP => ADP,ATP (module M00049, complete in this genome)
1) IMP => N6-(1,2-Dicarboxyethyl)-AMP. GTP + IMP + L-Aspartate <=> GDP + Orthophosphate + N6-(1,2-Dicarboxyethyl)-AMP (R01135, EC 6.3.4.4). Catalysed by adenylosuccinate synthase: purA (AELL_0165).
2) N6-(1,2-Dicarboxyethyl)-AMP => AMP. N6-(1,2-Dicarboxyethyl)-AMP <=> Fumarate + AMP (R01083, EC 4.3.2.2). Catalysed by adenylosuccinate lyase: purB (AELL_0062).
3) AMP <=> ADP. ATP + AMP <=> 2 ADP (R00127, EC 2.7.4.3). Catalysed by adenylate kinase: adkII (AELL_0929), adk (AELL_0930).
4) ADP <=> ATP. ATP + NDP <=> ADP + Nucleoside triphosphate (R00331, EC 2.7.4.6). Catalysed by nucleoside-diphosphate kinase: ndk.

Pyrimidine deoxyribonucleotide biosynthesis, UDP => dTTP (module M00938, partly present)
1) UDP <=> dUDP. Reaction R02018 (nrdA, nrdB), as in step 7 of module M00053.
2) dUDP <=> dUTP. Reaction R02331 (ndk), as in step 8 of module M00053.
3) dUTP => dUMP. Reaction R02100. No gene is listed for this step.
4) dUMP => dTMP. 5,10-Methylenetetrahydrofolate + dUMP + NADPH + H+ <=> Tetrahydrofolate + dTMP + NADP+ (R06613, EC 2.1.1.148). Catalysed by thymidylate synthase (FAD): thy (AELL_2848).
5) dTMP => dTDP. ATP + dTMP <=> ADP + dTDP (R02094, EC 2.7.4.9). Catalysed by dTMP kinase: tmk (AELL_1110).
6) dTDP <=> dTTP. ATP + dTDP <=> ADP + dTTP (R02093, EC 2.7.4.6). Catalysed by nucleoside-diphosphate kinase: ndk.

Adenine ribonucleotide degradation, AMP => Urate (module M00958, partly present)
1) AMP => IMP. Reaction R00181. No gene is listed for this step.
2) IMP => Inosine. IMP + H2O <=> Inosine + Orthophosphate (R01126, EC 3.1.3.5). Catalysed by 5'-nucleotidase: AELL_2002; 5'/3'-nucleotidase: umpG (AELL_2758).
3) From the substrate of step 1: AMP => Adenosine. AMP + H2O <=> Adenosine + Orthophosphate (R00183, EC 3.1.3.5). Catalysed by 5'-nucleotidase: AELL_2002; 5'/3'-nucleotidase: umpG.
4) Adenosine => Inosine. Adenosine + H2O <=> Inosine + Ammonia (R01560, EC 3.5.4.4). Catalysed by purine-nucleoside/S-methyl-5'-thioadenosine phosphorylase / adenosine deaminase: AELL_1333.
5) Inosine <=> Hypoxanthine. Inosine + Orthophosphate <=> Hypoxanthine + alpha-D-Ribose 1-phosphate (R01863, EC 2.4.2.1). Catalysed by purine-nucleoside/S-methyl-5'-thioadenosine phosphorylase / adenosine deaminase: AELL_1333; purine/pyrimidine-nucleoside phosphorylase: AELL_0884, AELL_1738.
6) Hypoxanthine => Xanthine. Reaction R01768 or R01769. No gene is listed for this step.
7) Xanthine => Urate. Reaction R02103 or R02107. No gene is listed for this step.

Guanine ribonucleotide degradation, GMP => Urate (module M00959, partly present)
1) GMP => Guanosine. GMP + H2O <=> Guanosine + Orthophosphate (R01227, EC 3.1.3.5). Catalysed by 5'-nucleotidase: AELL_2002; 5'/3'-nucleotidase: umpG.
2) Guanosine <=> Guanine. Guanosine + Orthophosphate <=> Guanine + alpha-D-Ribose 1-phosphate (R02147, EC 2.4.2.1). Catalysed by purine-nucleoside/S-methyl-5'-thioadenosine phosphorylase / adenosine deaminase: AELL_1333; purine/pyrimidine-nucleoside phosphorylase: AELL_0884, AELL_1738.
3) Guanine => Xanthine. Reaction R01676. No gene is listed for this step.
4) Xanthine => Urate. Reaction R02103 or R02107. No gene is listed for this step.

Further reactions
- Adenine <=> AMP. AMP + Diphosphate <=> Adenine + 5-Phospho-alpha-D-ribose 1-diphosphate (R00190, EC 2.4.2.7). Catalysed by adenine phosphoribosyltransferase: apt (AELL_0843).
- dGMP => Deoxyguanosine. dGMP + H2O <=> Deoxyguanosine + Orthophosphate (R01968, EC 3.1.3.5). Catalysed by 5'-nucleotidase: AELL_2002; 5'/3'-nucleotidase: umpG.
- Guanine => GMP. GMP + Diphosphate <=> Guanine + 5-Phospho-alpha-D-ribose 1-diphosphate (R01229, EC 2.4.2.22). Catalysed by xanthine phosphoribosyltransferase: AELL_0983.
- dGMP <=> dGDP. ATP + dGMP <=> ADP + dGDP (R02090, EC 2.7.4.8). Catalysed by guanylate kinase: gmk.
- Uracil => UMP. UMP + Diphosphate <=> Uracil + 5-Phospho-alpha-D-ribose 1-diphosphate (R00966, EC 2.4.2.9). Catalysed by uracil phosphoribosyltransferase: upp (AELL_0987).
- UMP => Uridine. UMP + H2O <=> Uridine + Orthophosphate (R00963, EC 3.1.3.5). Catalysed by 5'-nucleotidase: AELL_2002; 5'/3'-nucleotidase: umpG.
- Uridine <=> Uracil. Uridine + Orthophosphate <=> Uracil + alpha-D-Ribose 1-phosphate (R01876, EC 2.4.2.2). Catalysed by purine/pyrimidine-nucleoside phosphorylase: AELL_0884, AELL_1738.
- CMP => Cytidine. CMP + H2O <=> Cytidine + Orthophosphate (R00511, EC 3.1.3.5). Catalysed by 5'-nucleotidase: AELL_2002; 5'/3'-nucleotidase: umpG.
- Cytidine <=> Cytosine. Cytidine + Orthophosphate <=> Cytosine + alpha-D-Ribose 1-phosphate (R02296, EC 2.4.2.2). Catalysed by purine/pyrimidine-nucleoside phosphorylase: AELL_0884, AELL_1738.
- dCMP => dUMP. dCMP + H2O <=> dUMP + Ammonia (R01663, EC 3.5.4.12). Catalysed by dCMP deaminase: AELL_0090.
- dUMP => dUDP. ATP + dUMP <=> ADP + dUDP (R02098, EC 2.7.4.9). Catalysed by dTMP kinase: tmk.
- dUMP => Deoxyuridine. dUMP + H2O <=> Deoxyuridine + Orthophosphate (R02102, EC 3.1.3.5). Catalysed by 5'-nucleotidase: AELL_2002; 5'/3'-nucleotidase: umpG.
- dCMP => Deoxycytidine. dCMP + H2O <=> Deoxycytidine + Orthophosphate (R01664, EC 3.1.3.5). Catalysed by 5'-nucleotidase: AELL_2002; 5'/3'-nucleotidase: umpG.
- dTMP => Thymidine. dTMP + H2O <=> Thymidine + Orthophosphate (R01569, EC 3.1.3.5). Catalysed by 5'-nucleotidase: AELL_2002; 5'/3'-nucleotidase: umpG.
- Thymidine <=> Thymine. Thymidine + Orthophosphate <=> Thymine + 2-Deoxy-D-ribose 1-phosphate (R01570, EC 2.4.2.2). Catalysed by purine/pyrimidine-nucleoside phosphorylase: AELL_0884, AELL_1738.
- dTTP => dTMP. dTTP + H2O <=> dTMP + Diphosphate (R11323, EC 3.6.1.-). Catalysed by nucleoside triphosphate pyrophosphatase: maf (AELL_2589).
- Adenosine <=> Adenine. Adenosine + Orthophosphate <=> Adenine + alpha-D-Ribose 1-phosphate (R01561, EC 2.4.2.1). Catalysed by purine-nucleoside/S-methyl-5'-thioadenosine phosphorylase / adenosine deaminase: AELL_1333; purine/pyrimidine-nucleoside phosphorylase: AELL_0884, AELL_1738.
- Xanthine => Xanthosine 5'-phosphate. Xanthosine 5'-phosphate + Diphosphate <=> Xanthine + 5-Phospho-alpha-D-ribose 1-diphosphate (R02142, EC 2.4.2.22). Catalysed by xanthine phosphoribosyltransferase: AELL_0983.
- Xanthosine 5'-phosphate => Xanthosine. Xanthosine 5'-phosphate + H2O <=> Xanthosine + Orthophosphate (R02719, EC 3.1.3.5). Catalysed by 5'-nucleotidase: AELL_2002; 5'/3'-nucleotidase: umpG.
- Xanthosine <=> Xanthine. Xanthosine + Orthophosphate <=> Xanthine + alpha-D-Ribose 1-phosphate (R02297, EC 2.4.2.1). Catalysed by purine/pyrimidine-nucleoside phosphorylase: AELL_0884, AELL_1738.
- ATP => dATP. ATP + Formate <=> dATP + CO2 + H2O (R11634, EC 1.1.98.6). Catalysed by ribonucleoside-triphosphate reductase (formate): nrdD2 (AELL_1534).
- GTP => dGTP. GTP + Formate <=> dGTP + CO2 + H2O (R11633, EC 1.1.98.6). Catalysed by ribonucleoside-triphosphate reductase (formate): nrdD2.
- UTP => UMP. UTP + H2O <=> UMP + Diphosphate (R00662, EC 3.6.1.-). Catalysed by nucleoside triphosphate pyrophosphatase: maf; UTP pyrophosphatase: AELL_0446.
- UTP => dUTP. UTP + Formate <=> dUTP + CO2 + H2O (R11635, EC 1.1.98.6). Catalysed by ribonucleoside-triphosphate reductase (formate): nrdD2.
- CTP => CMP. CTP + H2O <=> CMP + Diphosphate (R00515, EC 3.6.1.-). Catalysed by nucleoside triphosphate pyrophosphatase: maf.
- CTP => dCTP. CTP + Formate <=> dCTP + CO2 + H2O (R11636, EC 1.1.98.6). Catalysed by ribonucleoside-triphosphate reductase (formate): nrdD2.
- XTP => Xanthosine 5'-phosphate. XTP + H2O <=> Xanthosine 5'-phosphate + Diphosphate (R02720, EC 3.6.1.66). Catalysed by XTP/dITP diphosphohydrolase: AELL_0740.
- dIDP <=> dITP. ATP + dIDP <=> ADP + dITP (R03530, EC 2.7.4.6). Catalysed by nucleoside-diphosphate kinase: ndk.
- dITP => 2'-Deoxyinosine 5'-phosphate. dITP + H2O <=> 2'-Deoxyinosine 5'-phosphate + Diphosphate (R03531, EC 3.6.1.66). Catalysed by XTP/dITP diphosphohydrolase: AELL_0740.
- 2'-Deoxyinosine 5'-phosphate => Deoxyinosine. 2'-Deoxyinosine 5'-phosphate + H2O <=> Deoxyinosine + Orthophosphate (R12958, EC 3.1.3.5). Catalysed by 5'-nucleotidase: AELL_2002; 5'/3'-nucleotidase: umpG.
- IDP <=> ITP. ATP + IDP <=> ADP + ITP (R00722, EC 2.7.4.6). Catalysed by nucleoside-diphosphate kinase: ndk.
- dAMP <=> dADP. ATP + dAMP <=> ADP + dADP (R01547, EC 2.7.4.3). Catalysed by adenylate kinase: adkII, adk.
- dAMP => Deoxyadenosine. dAMP + H2O <=> Deoxyadenosine + Orthophosphate (R02088, EC 3.1.3.5). Catalysed by 5'-nucleotidase: AELL_2002; 5'/3'-nucleotidase: umpG.

Modules complete in this genome
- Adenine ribonucleotide biosynthesis, IMP => ADP,ATP (M00049)
- Guanine ribonucleotide biosynthesis, IMP => GDP,GTP (M00050)
- Pyrimidine ribonucleotide biosynthesis, UMP => UDP/UTP,CDP/CTP (M00052)
- Deoxyribonucleotide biosynthesis, ADP/GDP/CDP/UDP => dATP/dGTP/dCTP/dUTP (M00053)
